Peptide metabolism in Clostridium sp MSTE9
Subsystem of AGORA2 Clostridium sp MSTE9, a genome-scale metabolic model of Clostridium sp MSTE9, version 2.01. It holds 18 reactions and 5 genes.

1. Hydrolysis of L-alanyl-L-aspartate, EC 3.4.11.23
   L-alanyl-L-aspartate + Water <=> L-alanine + L-aspartate  (cytosol)
   Genes: HMPREF1141_RS14190 or HMPREF1141_RS15795 or (HMPREF1141_RS02555 or HMPREF1141_RS16040) or HMPREF1141_RS07670

2. Hydrolysis of L-alanyl-L-glutamine, EC 3.4.11.23
   L-alanyl-L-glutamine + Water <=> L-alanine + L-glutamine  (cytosol)
   Genes: HMPREF1141_RS14190 or HMPREF1141_RS15795 or (HMPREF1141_RS16040 or HMPREF1141_RS02555) or HMPREF1141_RS07670

3. Hydrolysis of L-alanyl-L-glutamate, EC 3.4.11.23
   L-alanyl-L-glutamate + Water <=> L-alanine + L-glutamate  (cytosol)
   Genes: HMPREF1141_RS14190 or HMPREF1141_RS15795 or (HMPREF1141_RS16040 or HMPREF1141_RS02555) or HMPREF1141_RS07670

4. Hydrolysis of L-alanylglycine, EC 3.4.11.23
   L-alanylglycine + Water <=> L-alanine + Glycine  (cytosol)
   Genes: HMPREF1141_RS14190 or HMPREF1141_RS15795 or (HMPREF1141_RS02555 or HMPREF1141_RS16040) or HMPREF1141_RS07670

5. Hydrolysis of L-alanyl-L-histidine, EC 3.4.11.23
   L-alanyl-L-histidine + Water <=> L-alanine + L-histidine  (cytosol)
   Genes: HMPREF1141_RS14190 or HMPREF1141_RS15795 or (HMPREF1141_RS16040 or HMPREF1141_RS02555) or HMPREF1141_RS07670

6. Hydrolysis of L-alanyl-L-leucine, EC 3.4.11.23
   L-alanyl-L-leucine + Water <=> L-alanine + L-leucine  (cytosol)
   Genes: HMPREF1141_RS14190 or HMPREF1141_RS15795 or (HMPREF1141_RS02555 or HMPREF1141_RS16040) or HMPREF1141_RS07670

7. Hydrolysis of L-alanyl-L-threonine, EC 3.4.11.23
   L-alanyl-L-threonine + Water <=> L-alanine + L-threonine  (cytosol)
   Genes: HMPREF1141_RS14190 or HMPREF1141_RS15795 or (HMPREF1141_RS02555 or HMPREF1141_RS16040) or HMPREF1141_RS07670

8. Hydrolysis of L-methionyl-L-alanine, EC 3.4.11.23
   Water + L-methionyl-L-alanine <=> L-alanine + L-methionine  (cytosol)
   Genes: HMPREF1141_RS14190 or HMPREF1141_RS15795 or (HMPREF1141_RS02555 or HMPREF1141_RS16040) or HMPREF1141_RS07670

9. Hydrolysis of Glycyl-L-methionine, EC 3.4.11.23
   Glycyl-L-methionine + Water <=> Glycine + L-methionine  (cytosol)
   Genes: HMPREF1141_RS14190 or HMPREF1141_RS15795 or (HMPREF1141_RS16040 or HMPREF1141_RS02555) or HMPREF1141_RS07670

10. Hydrolysis of Glycyl-L-asparagine, EC 3.4.11.23
   Glycyl-L-asparagine + Water <=> L-asparagine + Glycine  (cytosol)
   Genes: HMPREF1141_RS14190 or HMPREF1141_RS15795 or (HMPREF1141_RS16040 or HMPREF1141_RS02555) or HMPREF1141_RS07670

11. Hydrolysis of Glycyl-L-aspartate, EC 3.4.11.23
   Glycyl-L-aspartate + Water <=> L-aspartate + Glycine  (cytosol)
   Genes: HMPREF1141_RS14190 or HMPREF1141_RS15795 or (HMPREF1141_RS16040 or HMPREF1141_RS02555) or HMPREF1141_RS07670

12. Hydrolysis of Glycyl-L-glutamine, EC 3.4.11.23
   Glycyl-L-glutamine + Water <=> L-glutamine + Glycine  (cytosol)
   Genes: HMPREF1141_RS14190 or HMPREF1141_RS15795 or (HMPREF1141_RS16040 or HMPREF1141_RS02555) or HMPREF1141_RS07670

13. Hydrolysis of Glycyl-L-glutamate, EC 3.4.11.23
   Glycyl-L-glutamate + Water <=> L-glutamate + Glycine  (cytosol)
   Genes: HMPREF1141_RS14190 or HMPREF1141_RS15795 or (HMPREF1141_RS16040 or HMPREF1141_RS02555) or HMPREF1141_RS07670

14. Hydrolysis of Glycylleucine, EC 3.4.11.2
   Glycylleucine + Water <=> Glycine + L-leucine  (cytosol)
   Genes: HMPREF1141_RS14190 or HMPREF1141_RS15795 or (HMPREF1141_RS02555 or HMPREF1141_RS16040) or HMPREF1141_RS07670

15. Hydrolysis of Glycylphenylalanine, EC 3.4.11.2
   Glycylphenylalanine + Water <=> Glycine + L-phenylalanine  (cytosol)
   Genes: HMPREF1141_RS14190 or HMPREF1141_RS15795 or (HMPREF1141_RS02555 or HMPREF1141_RS16040) or HMPREF1141_RS07670

16. Hydrolysis of Prolylglycine, EC 3.4.13.18
   Glycylproline + Water <=> Glycine + L-proline  (cytosol)
   Genes: HMPREF1141_RS14190 or HMPREF1141_RS15795 or (HMPREF1141_RS02555 or HMPREF1141_RS16040) or HMPREF1141_RS07670

17. Hydrolysis of Glycyl-L-tyrosine, EC 3.4.11.23
   Glycyl-L-tyrosine + Water <=> Glycine + L-tyrosine  (cytosol)
   Genes: HMPREF1141_RS14190 or HMPREF1141_RS15795 or (HMPREF1141_RS16040 or HMPREF1141_RS02555) or HMPREF1141_RS07670

18. Gly-Cys aminopeptidase
   Gly-Cys + Water => L-cysteine + Glycine  (cytosol)
   Genes: HMPREF1141_RS14190 or HMPREF1141_RS15795 or (HMPREF1141_RS02555 or HMPREF1141_RS16040) or HMPREF1141_RS07670